A KEGG organism pathway
Organism: Escherichia coli LY180 (Prokaryotes > Bacteria > Enterobacteria > Escherichia)
Genes are placed on KEGG's reference pathway by orthology. The organism may not use every step.

Reaction sequence 1
1) Nitrate => Nitrite. Nitrite + Acceptor + H2O <=> Nitrate + Reduced acceptor (R00798, EC 1.7.99.-). Catalysed by nitrate reductase / nitrite oxidoreductase, alpha subunit: narZ (LY180_06230), narZ (LY180_07615); nitrate reductase / nitrite oxidoreductase, beta subunit: narH (LY180_06235), narH (LY180_07610); nitrate reductase gamma subunit: narI (LY180_06245), narI (LY180_07600); nitrate reductase (cytochrome): LY180_11520; nitrate reductase (cytochrome), electron transfer subunit: napB (LY180_11505). Alternatively: Nitrate + Hydroquinone <=> Nitrite + Quinone + H2O (R09497, EC 1.7.5.1). Catalysed by nitrate reductase / nitrite oxidoreductase, alpha subunit: narZ; nitrate reductase / nitrite oxidoreductase, beta subunit: narH; nitrate reductase gamma subunit: narI. Alternatively: 2 Ferrocytochrome + Nitrate <=> 2 Ferricytochrome + Nitrite + H2O (R03071, EC 1.9.6.1). Catalysed by nitrate reductase (cytochrome): LY180_11520.
2) Nitrite => Ammonia. Ammonia + 3 NAD+ + 2 H2O <=> Nitrite + 3 NADH + 3 H+ (R00787, EC 1.7.1.15). Catalysed by nitrite reductase (NADH) large subunit: LY180_17260; nitrite reductase (NADH) small subunit: nirD (LY180_17265). Alternatively: Ammonia + 2 H2O + 6 Ferricytochrome c <=> Nitrite + 6 Ferrocytochrome c + 6 H+ (R05712, EC 1.7.2.2). Catalysed by nitrite reductase (cytochrome c-552): nrfA (LY180_21375).

The pathway described above: Nitrogen cycle - Escherichia coli LY180
KEGG pathway ecol01310
Class: Pathway map

Modules complete in this genome
* Dissimilatory nitrate reduction, nitrate => ammonia (M00530)
